Membrane Lipid Metabolism in Bacteroides eggerthii DSM 20697
Subsystem of Bacteroides eggerthii DSM 20697 (cgj-tang/MAMBO_MCMC_run), a genome-scale metabolic model of Bacteroides eggerthii DSM 20697. It holds 4 reactions and 4 genes.
The model file names no subsystems; reactions are grouped by the subsystem or pathway that their identifiers have in BiGG, VMH, KEGG or MetaCyc, so a group may be only a fragment of its pathway.

- Acetyl-CoA + ATP + Bicarbonate -> ADP + proton + Malonyl-CoA + hydrogenphosphate in the cytosol. acetyl-CoA carboxylase (EC 6.4.1.2), encoded by 0000000.0.peg.2035 [g18].
- acyl carrier protein + Malonyl-CoA <-> Coenzyme A + Malonyl-[acyl-carrier protein] in the cytosol. Malonyl-CoA-ACP transacylase (EC 2.3.1.85), encoded by 0000000.0.peg.2224 [g5].
- Acetyl-ACP + proton + Malonyl-[acyl-carrier protein] -> acyl carrier protein + Acetoacetyl-ACP + carbon dioxide in the cytosol. beta-ketoacyl-ACP synthase (EC 2.3.1.41), encoded by 0000000.0.peg.3 [g10] and 0000000.0.peg.3178 [g11].
- acyl carrier protein + Acetyl-CoA <-> Acetyl-ACP + Coenzyme A in the cytosol. Acetyl-CoA ACP transacylase (EC 2.3.1.38), encoded by 0000000.0.peg.3 [g10] and 0000000.0.peg.3178 [g11].